Sterol Metabolism in Homo sapiens
Subsystem of Recon3D_consistent (saracardoso/Metabolic_Models), a genome-scale metabolic model of Homo sapiens. It holds 3 reactions and 4 genes.
The model file names no subsystems; reactions are grouped by the subsystem or pathway that their identifiers have in BiGG, VMH, KEGG or MetaCyc, so a group may be only a fragment of its pathway.

reaction | equation | compartment | EC | gene rule | PMID
Lanosterol synthase | S Squalene 2 3 epoxide → Lanosterol | cytosol | 5.4.99.7 | LSS | -
C 3 sterol dehydrogenase  4 methylzymosterol | 4 Methylzymosterol intermediate 1 + Nicotinamide adenine dinucleotide → 4 Methylzymosterol intermediate 2 + CO2 + H+ + Nicotinamide adenine dinucleotide - reduced | cytosol | 5.3.3.1 | NSDHL | -
C 14 sterol reductase | 4 4 dimethylcholesta 8 14 24 trienol + H+ + Nicotinamide adenine dinucleotide phosphate - reduced → 4 4 dimethylzymosterol + Nicotinamide adenine dinucleotide phosphate | cytosol | - | LBR or TM7SF2 | -

Genes: LSS, NSDHL, LBR, TM7SF2